# beta-Alanine metabolism - Klebsiella pneumoniae KCTC 2242
KEGG pathway kpo00410
Organism: Klebsiella pneumoniae KCTC 2242 (Prokaryotes > Bacteria > Enterobacteria > Klebsiella)
Derived from the reference map by orthology, which does not show that the pathway is active here.
Class: Metabolism > Metabolism of other amino acids

## Reactions
Propenoyl-CoA <=> 3-Hydroxypropionyl-CoA. 3-Hydroxypropionyl-CoA <=> Propenoyl-CoA + H2O (R03045, EC 4.2.1.17). Catalysed by enoyl-CoA hydratase: KPN2242_10150; 3-hydroxyacyl-CoA dehydrogenase / enoyl-CoA hydratase / 3-hydroxybutyryl-CoA epimerase: fadJ (KPN2242_16710); 3-hydroxyacyl-CoA dehydrogenase / enoyl-CoA hydratase / 3-hydroxybutyryl-CoA epimerase / enoyl-CoA isomerase: fadB (KPN2242_24700).
3-Oxopropanoate => Acetyl-CoA. 3-Oxopropanoate + CoA + NAD+ <=> Acetyl-CoA + CO2 + NADH + H+ (R00705, EC 1.2.1.18, 1.2.1.27). Catalysed by malonate-semialdehyde dehydrogenase (acetylating) / methylmalonate-semialdehyde dehydrogenase: KPN2242_01440.
3-Oxopropanoate => Acetyl-CoA. 3-Oxopropanoate + CoA + NADP+ <=> Acetyl-CoA + CO2 + NADPH + H+ (R00706, EC 1.2.1.18). Catalysed by malonate-semialdehyde dehydrogenase (acetylating) / methylmalonate-semialdehyde dehydrogenase: KPN2242_01440.
beta-Alanine <=> 3-Oxopropanoate. beta-Alanine + 2-Oxoglutarate <=> 3-Oxopropanoate + L-Glutamate (R00908, EC 2.6.1.19, 2.6.1.55). Catalysed by 4-aminobutyrate aminotransferase: KPN2242_22135; 4-aminobutyrate aminotransferase / (S)-3-amino-2-methylpropionate transaminase / 5-aminovalerate transaminase: KPN2242_03695; taurine---2-oxoglutarate transaminase: KPN2242_05725.
beta-Alanine => Pantothenate. ATP + (R)-Pantoate + beta-Alanine <=> AMP + Diphosphate + Pantothenate (R02473, EC 6.3.2.1). Catalysed by pantoate--beta-alanine ligase: panC (KPN2242_03140).
L-Aspartate => beta-Alanine. L-Aspartate <=> beta-Alanine + CO2 (R00489, EC 4.1.1.11). Catalysed by aspartate 1-decarboxylase: KPN2242_03135.
3-Ureidopropionate <=> beta-Alanine. 3-Ureidopropionate + H2O <=> beta-Alanine + CO2 + Ammonia (R00905, EC 3.5.1.6). Catalysed by beta-ureidopropionase / N-carbamoyl-L-amino-acid hydrolase: KPN2242_05680, KPN2242_07875, KPN2242_25681.
4-Aminobutyraldehyde => 4-Aminobutanoate. 4-Aminobutyraldehyde + NAD+ + H2O <=> 4-Aminobutanoate + NADH + H+ (R02549, EC 1.2.1.19). Catalysed by aminobutyraldehyde dehydrogenase: KPN2242_12530.
1,3-Diaminopropane => 3-Aminopropanal. 1,3-Diaminopropane + Oxygen + H2O <=> 3-Aminopropanal + Ammonia + Hydrogen peroxide (R03139, EC 1.4.3.21). Catalysed by primary-amine oxidase: tynA (KPN2242_10115).

## Compounds on the reference map, across all species
Acetyl-CoA; L-Aspartate; Malonyl-CoA; beta-Alanine; Propanoyl-CoA; Uracil; L-Histidine; 3-Oxopropanoate; Spermidine; 4-Aminobutanoate; Malonate; Carnosine; 5,6-Dihydrouracil; 4-Aminobutyraldehyde; Spermine; Propynoate; Pantothenate; Propenoyl-CoA; 1,3-Diaminopropane; 3-Hydroxypropanoate; N-Acetyl-beta-alanine; beta-Alanyl-N(pi)-methyl-L-histidine; beta-Alanyl-CoA; 3-Ureidopropionate; D-4'-Phosphopantothenate; Quinolinate; beta-Alanyl-L-arginine; beta-Alanyl-L-lysine; 3-Aminopropanal; 3-Hydroxypropionyl-CoA; beta-Nitropropanoate; 3-Aminopropiononitrile

## Related pathways
Fatty acid biosynthesis; Pyrimidine metabolism; Alanine, aspartate and glutamate metabolism; Arginine and proline metabolism; Cyanoamino acid metabolism; Propanoate metabolism; Pantothenate and CoA biosynthesis
